SRR9222463.asm1 (Gibbons-Lab/2021_microbiome_course_data): Membrane bioenergetics
Organism: an organism or community that the file does not name
4 reactions and 5 genes.
The model file names no subsystems; reactions are grouped by the subsystem or pathway that their identifiers have in BiGG, VMH, KEGG or MetaCyc, so a group may be only a fragment of its pathway.

1. FMN reductase  NADPH dependent (FMNRy)
   FMN C17H19N4O9P + H+ + NADPH → Flavin mononucleotide reduced C17H21N4O9P + NADP+  (cytosol)
   MetaNetX MNXR99608

2. Menaquinol oxidase  71 protons (CYTB_B2)
   2 H+ [cytosol] + Menaquinol 7 [cytosol] + 0.5 O2 [cytosol] → H2O [cytosol] + 2 H+ [extracellular space] + Menaquinone 7 [cytosol]
   Genes: k79_126_10 and k79_126_9
   MetaNetX MNXR97037

3. NADH dehydrogenase  Menaquinone 7  no proton (NADH4)
   H+ + Menaquinone 7 + NADH → Menaquinol 7 + NAD+  (cytosol)
   Genes: k79_12_3
   Rhea 35559, 35560; MetaNetX MNXR101871

4. Nitrate reductase (NTR3B)
   2 H+ [cytosol] + Menaquinol 7 [cytosol] + Nitrate [cytosol] → H2O [cytosol] + 2 H+ [extracellular space] + Menaquinone 7 [cytosol] + Nitrite [cytosol]
   Genes: k79_92_40 or (k79_126_19 and k79_92_40)
   MetaNetX MNXR102059

Genes: k79_126_10, k79_126_9, k79_12_3, k79_92_40, k79_126_19